Polyketide sugar unit biosynthesis - Synechococcus sp. LA31
KEGG pathway synl00523
Organism: Synechococcus sp. LA31 (Prokaryotes > Bacteria > Cyanobacteriota > Synechococcus)
The steps and any description are KEGG's general ones. This genome's genes are matched to them by orthology.
Only part of this genome's gene assignments is listed here.
Class: Metabolism > Metabolism of terpenoids and polyketides

[dTDP-L-Rha biosynthesis, Glc-1P => dTDP-L-Rha (module M00793, complete in this genome)]
1. D-Glucose 1-phosphate => dTDP-glucose. dTTP + D-Glucose 1-phosphate <=> Diphosphate + dTDP-glucose (R02328, EC 2.7.7.24). Catalysed by glucose-1-phosphate thymidylyltransferase: rfbA (KJJ24_11535).
2. dTDP-glucose => dTDP-4-oxo-6-deoxy-D-glucose. dTDP-glucose <=> dTDP-4-oxo-6-deoxy-D-glucose + H2O (R06513, EC 4.2.1.46). Catalysed by dTDP-glucose 4,6-dehydratase: rfbB (KJJ24_11470).
3. dTDP-4-oxo-6-deoxy-D-glucose <=> dTDP-4-dehydro-beta-L-rhamnose (R06514, EC 5.1.3.13). Catalysed by dTDP-4-dehydrorhamnose 3,5-epimerase: rfbC (KJJ24_11530).
4. dTDP-4-dehydro-beta-L-rhamnose => dTDP-L-rhamnose. dTDP-L-rhamnose + NADP+ <=> dTDP-4-dehydro-beta-L-rhamnose + NADPH + H+ (R02777, EC 1.1.1.133). Catalysed by dTDP-4-dehydrorhamnose reductase: rfbD (KJJ24_11525).

[Modules complete in this genome]
dTDP-L-Rha biosynthesis, Glc-1P => dTDP-L-Rha (M00793)
